One carbon pool by folate in Hoylesella buccalis
Subsystem of 28127.0 (lanl/friendlyNets), a genome-scale metabolic model of Hoylesella buccalis. It holds 10 reactions and 7 genes.
The model file names no subsystems; reactions are grouped by the subsystem or pathway that their identifiers have in BiGG, VMH, KEGG or MetaCyc, so a group may be only a fragment of its pathway.

reaction | equation | compartment | EC | gene rule | PMID
rxn00907_c0: 5,10-methylenetetrahydrofolate:NADP+ oxidoreductase | NADP + 5-10-Methylenetetrahydrofolate <-> 5-10-Methenyltetrahydrofolate + NADPH | cytosol | 1.5.1.5 | UEA62287.1 | -
rxn01211_c0: 5,10-Methenyltetrahydrofolate 5-hydrolase(decyclizing) | H2O + 5-10-Methenyltetrahydrofolate <-> H+ + 10-Formyltetrahydrofolate | cytosol | 3.5.4.9 | UEA62287.1 | -
rxn01654_c0: 5-Formiminotetrahydrofolate ammonia-lyase (cyclizing) | NH3 + 5-10-Methenyltetrahydrofolate -> 5-Formiminotetrahydrofolate + 2 H+ | cytosol | 4.3.1.4 | UEA62614.1 | -
rxn03005_c0: rxn03005 | N-Formyl-GAR + 2 H+ + Tetrahydrofolate <-> GAR + H2O + 5-10-Methenyltetrahydrofolate | cytosol | 2.1.2.2 | UEA62025.1 | -
rxn01652_c0: S-Aminomethyldihydrolipoylprotein:(6S)-tetrahydrofolate aminomethyltransferase (ammonia-forming) | H2O + 5-10-Methenyltetrahydrofolate <-> H+ + 5-Formyltetrahydrofolate | cytosol | 2.1.2.10 | UEA62719.1 | -
rxn01653_c0: 5-Formyltetrahydrofolate cyclo-ligase (ADP-forming) | 5-Formyltetrahydrofolate + ATP -> ADP + Phosphate + 5-10-Methenyltetrahydrofolate | cytosol | 6.3.3.2 | UEA62114.1 | -
rxn00690_c0: Formate:tetrahydrofolate ligase (ADP-forming) | ATP + Formate + Tetrahydrofolate -> ADP + Phosphate + 10-Formyltetrahydrofolate | cytosol | 6.3.4.3 | UEA61868.1 | -
rxn00686_c0: 5,6,7,8-Tetrahydrofolate:NADP+ oxidoreductase | NADP + Tetrahydrofolate <-> NADPH + H+ + Dihydrofolate | cytosol | 1.5.1.3 | UEA62410.1 | -
rxn01602_c0: Dihydrofolate:NADP+ oxidoreductase | Dihydrofolate + NADP <-> Folate + NADPH + H+ | cytosol | 1.5.1.3 | UEA62410.1 | -
rxn04954_c0: 5-methyltetrahydrofolate:NAD+ oxidoreductase | NADH + H+ + 5-10-Methylenetetrahydrofolate -> NAD + 5-Methyltetrahydrofolate | cytosol | 1.5.1.20 | - | -